One subsystem of 1496.3138.PATRIC.KEGGprot.bhi (csbl/cdifficile_diet_interactions), a genome-scale metabolic model of an organism or community that the file does not name: 15 reactions and 16 genes.
The model file names no subsystems; reactions are grouped by the subsystem or pathway that their identifiers have in BiGG, VMH, KEGG or MetaCyc, so a group may be only a fragment of its pathway.
Identifiers like cdf:CD630_23710 are KEGG genes, often of other species, which seem to stand in for this genome's matching genes.

reaction | equation | compartment | EC | gene rule | PMID
L-Aspartate Oxidase | O2 + L-Aspartate -> H2O2 + Iminoaspartate | cytosol | 1.4.3.16 | cdf:CD630_23710 | -
Quinolinate Synthase | Glycerone-phosphate + Iminoaspartate -> 2 H2O + Phosphate + H+ + Quinolinate | cytosol | 2.5.1.72 | cdf:CD630_23720 | -
Nad(+) Synthetase | Deamido-NAD + ATP + NH3 -> NAD + PPi + AMP + 2 H+ | cytosol | 6.3.1.5, 6.3.5.1 | cdf:CD630_07940 | -
Rxnbwi-19.X | ATP + NAD <-> NADP + ADP + H+ | cytosol | 2.7.1.23 | cdf:CD630_10490 | -
Nicotinamide ribonucleotide phosphohydrolase | Nicotinamide ribonucleotide + H2O <-> N-Ribosylnicotinamide + Phosphate | cytosol | 3.1.3.5 | cdf:CD630_25370 or pdh:B9T62_01610 or caqu:CAQU_08040 | -
ATP:N-ribosylnicotinamide 5'-phosphotransferase | ATP + N-Ribosylnicotinamide <-> ADP + H+ + Nicotinamide ribonucleotide | cytosol | 2.7.1.22 | smf:Smon_0517 | -
Nicotinamide-D-ribonucleotide amidohydrolase | H2O + Nicotinamide ribonucleotide <-> NH3 + Nicotinate ribonucleotide | cytosol | 3.5.1.42 | cdf:CD630_14090 | -
Nicotinate D-ribonucleotide phosphohydrolase | H2O + Nicotinate ribonucleotide -> Nicotinate D-ribonucleoside + Phosphate | cytosol | 3.1.3.5 | cdf:CD630_25370 or pdh:B9T62_01610 or caqu:CAQU_08040 | -
Nicotinate D-ribonucleoside:orthophosphate ribosyltransferase | Nicotinate D-ribonucleoside + Phosphate <-> H+ + Niacin + Ribose 1-phosphate | cytosol | 2.4.2.1 | ols:Olsu_1422 or cdc:CD196_1084 | -
Nicotinamidase | Nicotinamide + H2O <-> Niacin + NH3 | cytosol | 3.5.1.19, 3.5.1.4 | fia:NA23_04480 | -
nicotinate:NADP+ 6-oxidoreductase (hydroxylating) | H2O + NADP + Niacin <-> 6-Hydroxynicotinate + NADPH + H+ | cytosol | 1.17.1.5 | dor:Desor_1381 | -
Nicotinate Phosphoribosyltransferase | PPi + Nicotinate ribonucleotide <-> PRPP + Niacin | cytosol | 2.4.2.11 | cdf:CD630_35430 or aaxa:NCTC10138_01451 | -
N-Ribosylnicotinamide:orthophosphate ribosyltransferase | Phosphate + N-Ribosylnicotinamide <-> H+ + Nicotinamide + Ribose 1-phosphate | cytosol | 2.4.2.1 | ols:Olsu_1422 or cdc:CD196_1084 | -
ATP:nicotinamide-nucleotide adenylyltransferase | ATP + Nicotinamide ribonucleotide <-> NAD + PPi | cytosol | 2.7.7.1, 2.7.7.18 | - | -
N-ribosylnicotinamide ribohydrolase | H2O + N-Ribosylnicotinamide -> beta-D-Ribofuranose + H+ + Nicotinamide | cytosol | 3.2.2.-, 3.2.2.1 | cdc:CD196_1605 | -

Genes: cdf:CD630_23720, cdf:CD630_25370, pdh:B9T62_01610, caqu:CAQU_08040, fia:NA23_04480, cdf:CD630_23710, cdf:CD630_14090, cdf:CD630_07940, smf:Smon_0517, dor:Desor_1381, cdf:CD630_35430, aaxa:NCTC10138_01451, ols:Olsu_1422, cdc:CD196_1084, cdc:CD196_1605, cdf:CD630_10490

Subsystem: Nicotinate and nicotinamide metabolism